# Flagellar assembly - Rhizobium sp. SRDI969
KEGG pathway rhis02040
Organism: Rhizobium sp. SRDI969 (Prokaryotes > Bacteria > Alphaproteobacteria > Rhizobium)
Genes are placed on KEGG's reference pathway by orthology. The organism may not use every step.
Only part of this genome's gene assignments is listed here.
Class: Cellular Processes > Cell motility

[Genes]
- flgB (N2A41_01655): flagellar basal-body rod protein FlgB [K02387]
- flgC (N2A41_01660): flagellar basal-body rod protein FlgC [K02388]
- flgG (N2A41_01670): flagellar basal-body rod protein FlgG [K02392]
- flgH (N2A41_01690): flagellar L-ring protein FlgH [K02393]
- flgK (N2A41_01770): flagellar hook-associated protein 1 [K02396]
- flhA (N2A41_01800): flagellar biosynthesis protein FlhA [K02400]
- flhB (N2A41_01615): flagellar biosynthesis protein FlhB [K02401]
- fliF (N2A41_01595): flagellar M-ring protein FliF [K02409]
- fliI (N2A41_01645): flagellum-specific ATP synthase [K02412; EC 7.4.2.8]
- fliP (N2A41_01700): flagellar biosynthesis protein FliP [K02419]
- N2A41_01805: flagellar biosynthetic protein FliR [K02421]
- motA (N2A41_01635): chemotaxis protein MotA [K02556]
- rpoD (N2A41_14780): RNA polymerase primary sigma factor [K03086]
- rpoN (N2A41_00255): RNA polymerase sigma-54 factor [K03092]
- rpoN (N2A41_19600): RNA polymerase sigma-54 factor [K03092]
- N2A41_01750: flagellar hook-length control protein FliK [K10565]
